One subsystem of lane122s000601_bin.4.o (franciscozorrilla/soil_auxo), a genome-scale metabolic model of an organism or community that the file does not name: 16 reactions and 13 genes.
The model file names no subsystems; reactions are grouped by the subsystem or pathway that their identifiers have in BiGG, VMH, KEGG or MetaCyc, so a group may be only a fragment of its pathway.

1. Acetylornithine deacetylase, EC 3.5.1.14, 3.5.1.16
   N2-Acetyl-L-ornithine + H2O -> Acetate + Ornithine  (cytosol)
   Genes: k141_624729_flag_1_multi_4_0000_len_9600_9

2. Ornithine cyclodeaminase, EC 4.3.1.12
   Ornithine <-> Ammonium + L-Proline  (cytosol)

3. Adenosylmethionine decarboxylase, EC 4.1.1.50
   S-Adenosyl-L-methionine + H+ -> S-Adenosylmethioninamine + CO2  (cytosol)
   Genes: k141_49356_flag_1_multi_3_5651_len_8216_7

4. Spermidine synthase, EC 2.5.1.16
   S-Adenosylmethioninamine + Putrescine -> 5-Methylthioadenosine + H+ + Spermidine  (cytosol)

5. 5  methylthioadenosine phosphorylase, EC 2.4.2.28
   5-Methylthioadenosine + Phosphate -> 5-Methylthio-5-deoxy-D-ribose 1-phosphate + Adenine  (cytosol)
   Genes: k141_287957_flag_0_multi_5_0000_len_9261_8 or k141_588286_flag_1_multi_4_0000_len_4291_2

6. 5-methylthioribose-1-phosphate isomerase, EC 5.3.1.23
   5-Methylthio-5-deoxy-D-ribose 1-phosphate <-> 5-Methylthio-5-deoxy-D-ribulose 1-phosphate  (cytosol)
   Genes: k141_163130_flag_0_multi_4_0000_len_3931_3

7. 5-Methylthio-5-deoxy-D-ribulose 1-phosphate dehydratase, EC 4.2.1.109
   5-Methylthio-5-deoxy-D-ribulose 1-phosphate -> 2,3-diketo-5-methylthio-1-phosphopentane + H2O  (cytosol)
   Genes: k141_217335_flag_1_multi_5_0000_len_13635_6

8. 2,3-diketo-5-methylthio-1-phosphopentane degradation reaction
   2,3-diketo-5-methylthio-1-phosphopentane + 3 H2O + 2 Nicotinamide adenine dinucleotide -> 2-keto-4-methylthiobutyrate + Formate + 4 H+ + 2 Nicotinamide adenine dinucleotide - reduced + Phosphate  (cytosol)

9. Aminopeptidase (pro-gly)
   H2O + L-Prolinylglycine -> Glycine + L-Proline  (cytosol)
   Genes: k141_103149_flag_0_multi_5_9953_len_13026_9

10. Argininosuccinate synthase, EC 6.3.4.5
   L-Aspartate + ATP + L-Citrulline -> AMP + N(omega)-(L-Arginino)succinate + H+ + Diphosphate  (cytosol)

11. Argininosuccinate lyase, EC 4.3.2.1
   N(omega)-(L-Arginino)succinate <-> L-Arginine + Fumarate  (cytosol)
   Genes: k141_624729_flag_1_multi_4_0000_len_9600_5

12. Carbamoyl-phosphate synthase (glutamine-hydrolysing), EC 6.3.5.5
   2 ATP + L-Glutamine + H2O + Bicarbonate -> 2 ADP + Carbamoyl phosphate + L-Glutamate + 2 H+ + Phosphate  (cytosol)
   Genes: k141_255245_flag_0_multi_3_9843_len_4731_2 or k141_99645_flag_1_multi_4_0000_len_7872_4 or (k141_255245_flag_0_multi_3_9843_len_4731_2 and k141_99645_flag_1_multi_4_0000_len_7872_4)

13. Glutamate 5-kinase, EC 2.7.2.11
   ATP + L-Glutamate -> ADP + L-Glutamate 5-phosphate  (cytosol)
   Genes: k141_624729_flag_1_multi_4_0000_len_9600_3

14. Glutamate-5-semialdehyde dehydrogenase, EC 1.2.1.41
   L-Glutamate 5-phosphate + H+ + Nicotinamide adenine dinucleotide phosphate - reduced -> L-Glutamate 5-semialdehyde + Nicotinamide adenine dinucleotide phosphate + Phosphate  (cytosol)
   Genes: k141_624729_flag_1_multi_4_0000_len_9600_2

15. L-glutamate 5-semialdehyde dehydratase (spontaneous)
   L-Glutamate 5-semialdehyde -> 1-Pyrroline-5-carboxylate + H2O + H+  (cytosol)
   Genes: none (spontaneous)

16. Succinate-semialdehyde dehydrogenase (NADP), EC 1.2.1.16, 1.2.1.79
   H2O + Nicotinamide adenine dinucleotide phosphate + Succinic semialdehyde -> 2 H+ + Nicotinamide adenine dinucleotide phosphate - reduced + Succinate  (cytosol)
   Genes: k141_65312_flag_0_multi_5_5910_len_12575_3

Subsystem: Arginine and proline metabolism